Pathway: Nitrogen cycle - Caballeronia sp. NK8
KEGG pathway cabk01310
Organism: Caballeronia sp. NK8 (Prokaryotes > Bacteria > Betaproteobacteria > Caballeronia)
Derived from the reference map by orthology, which does not show that the pathway is active here.
Class: Pathway map

## Assimilatory nitrate reduction, nitrate => ammonia (module M00531, partly present)
1) Nitrate => Nitrite. Nitrite + Acceptor + H2O <=> Nitrate + Reduced acceptor (R00798, EC 1.7.99.-). Catalysed by assimilatory nitrate reductase catalytic subunit: NK8_34000.
2) Nitrite => Ammonia. Ammonia + 3 NAD+ + 2 H2O <=> Nitrite + 3 NADH + 3 H+ (R00787, EC 1.7.1.15, 1.7.1.4). Catalysed by nitrite reductase (NADH) large subunit: nirB (NK8_33970); nitrite reductase (NADH) small subunit: nirD (NK8_33980); nitrite reductase [NAD(P)H] large subunit: NK8_33990. Alternatively: Ammonia + 3 NADP+ + 2 H2O <=> Nitrite + 3 NADPH + 3 H+ (R00789, EC 1.7.1.4). Catalysed by nitrite reductase [NAD(P)H] large subunit: NK8_33990.
